ecoli (jotech/gapseq): N-acetyl-D-galactosamine degradation
Organism: an organism or community that the file does not name
7 reactions and 10 genes.

- H2O + N-Acetyl-D-glucosamine 6-phosphate => Acetate + D-Glucosamine phosphate in the cytosol. N-Acetyl-D-glucosamine-6-phosphate amidohydrolase (EC 3.5.1.25), encoded by NP_415203.1.
- H2O + N-Acetyl-D-galactosamine 6-phosphate <=> Acetate + D-Galactosamine 6-phosphate in the cytosol. N-Acetyl-D-galactosamine 6-phosphate amidohydrolase (EC 3.5.1.25), encoded by NP_415203.1.
- H2O + D-Galactosamine 6-phosphate => H+ + NH3 + D-Tagatose 6-phosphate in the cytosol. rxn11877 (EC 5.3.1.-), encoded by NP_415203.1 or NP_417605.1 or NP_417610.1.
- ATP + D-Tagatose 6-phosphate => H+ + ADP + D-Tagatose 1,6-biphosphate in the cytosol. ATP:D-tagatose-6-phosphate 1-phosphotransferase (EC 2.7.1.11), encoded by NP_416237.3 or NP_418351.1.
- D-Tagatose 1,6-biphosphate <=> Glycerone-phosphate + Glyceraldehyde3-phosphate in the cytosol. D-tagatose 1,6-bisphosphate D-glyceraldehyde-3-phosphate-lyase (glycerone-phosphate-forming) (EC 4.1.2.40), encoded by (NP_416598.1 or NP_417601.1) and (NP_416599.2 or NP_417606.1).
- H+ + ATP + N-Acetyl-D-chondrosamine => ADP + N-Acetyl-alpha-D-galactosamine 1-phosphate in the cytosol. ATP:N-acetyl-D-galactosamine 1-phosphotransferase (EC 2.7.1.157, 2.7.1.162), encoded by NP_415637.1.
- ATP + N-Acetyl-D-chondrosamine => ADP + N-Acetyl-D-galactosamine 6-phosphate in the cytosol. n-acetyl galactosamine kinase, encoded by NP_415637.1.